agita_genomic (mishakula-group/Dechloromonas_agitata_GSM): NADH to fumarate electron transfer
Organism: an organism or community that the file does not name
6 reactions and 4 genes.

1. fumarate reductase (rxn08527_c0), EC 1.3.5.1
   Fumarate-c0 + Menaquinol 8-c0 → Succinate-c0 + Menaquinone 8-c0  (cytosol)
   Genes: NZ_KI912532_1_2236645_2238426 or NZ_KI912532_1_2238457_2239143 or NZ_KI912532_1_3283462_3284115 or NZ_KI912532_1_3284198_3286096

2. fumarate reductase complex (i.e. FRD, involved in anaerobic respiration, repressed in aerobic respiration) (rxn09272_c0), EC 1.3.5.1
   Succinate-c0 + Ubiquinone-8-c0 → Fumarate-c0 + Ubiquinol-8-c0  (cytosol)
   Genes: NZ_KI912532_1_2236645_2238426 or NZ_KI912532_1_2238457_2239143 or NZ_KI912532_1_3283462_3284115 or NZ_KI912532_1_3284198_3286096

3. fumarate reductase (rxn08528_c0), EC 1.3.5.1
   Fumarate-c0 + 2-Demethylmenaquinol 8-c0 → Succinate-c0 + 2-Demethylmenaquinone 8-c0  (cytosol)
   Genes: NZ_KI912532_1_2236645_2238426 or NZ_KI912532_1_2238457_2239143 or NZ_KI912532_1_3283462_3284115 or NZ_KI912532_1_3284198_3286096

4. Succinic dehydrogenase (rxn09417_c0), EC 1.3.5.1
   Succinate-c0 + Ubiquinone-6-c0 → Fumarate-c0 + Ubiquinol-6-c0  (cytosol)
   Genes: NZ_KI912532_1_2236645_2238426 or NZ_KI912532_1_2238457_2239143 or NZ_KI912532_1_3283462_3284115 or NZ_KI912532_1_3284198_3286096

5. succinate dehydrogenase (menaquinol 7:0 proton) (rxn13706_c0), EC 1.3.5.1
   Fumarate-c0 [cytosol] + mql7 [extracellular] ⇌ Succinate-c0 [cytosol] + Menaquinone 7-e0 [extracellular]
   Genes: NZ_KI912532_1_2236645_2238426 or NZ_KI912532_1_2238457_2239143 or NZ_KI912532_1_3283462_3284115 or NZ_KI912532_1_3284198_3286096

6. succinate dehydrogenase (methylmenaquinol 7: 0proton) (rxn13707_c0), EC 1.3.5.1
   Fumarate-c0 [cytosol] + methymenaquinol 7 [extracellular] → Succinate-c0 [cytosol] + methylmenaquinone 7 [extracellular]
   Genes: NZ_KI912532_1_2236645_2238426 or NZ_KI912532_1_2238457_2239143 or NZ_KI912532_1_3283462_3284115 or NZ_KI912532_1_3284198_3286096